Organism: Homo sapiens
Category: Metabolic

Summary:
A triglyceride (TG, triacylglycerol, TAG, or triacylglyceride) is an ester derived from glycerol and three fatty acids. Triglycerides are the main constituents of body fat in humans and other animals, as well as vegetable fat. They are also present in the blood to enable the bidirectional transference of adipose fat and blood glucose from the liver, and are a major component of human skin oils. (Wikipedia) De novo biosynthesis of triglycerides is also known as the phosphatidic acid pathway, and it is mainly associated with the liver and adipose tissue. All membrane-localized enzymes are coloured dark green in the image. First, dihydroxyacetone phosphate (or glycerone phosphate) from glycolysis is used by the cytosolic enzyme glycerol-3-phosphate dehydrogenase [NAD(+)] to synthesize sn-glycerol 3-phosphate. Second, the mitochondrial outer membrane enzyme glycerol-3-phosphate acyltransferase esterifies an acyl-group to the sn-1 position of sn-glycerol 3-phosphate to form 1-acyl-sn-glycerol 3-phosphate (lysophosphatidic acid or LPA). The next three steps are localized to the endoplasmic reticulum membrane. The enzyme 1-acyl-sn-glycerol-3-phosphate acyltransferase converts LPA into phosphatidic acid (1,2-diacyl-sn-glycerol 3-phosphate) by esterifying an acyl-group to the sn-2 position of the glycerol backbone. Next, magnesium-dependent phosphatidate phosphatase catalyzes the conversion of phosphatidic acid into diacylglycerol. Last, the enzyme diacylglycerol O-acyltransferase synthesizes triacylglycerol from diacylglycerol and a fatty acyl-CoA.

Reactions:
1. NADH + Dihydroxyacetone phosphate + Hydrogen Ion => NAD + Glycerol 3-phosphate; catalysed by Glycerol-3-phosphate dehydrogenase [NAD(+)], cytoplasmic (GPD1)
2. Isotetracosanoyl-CoA + Glycerol 3-phosphate => Coenzyme A + LPA(i-24:0/0:0); catalysed by Glycerol-3-phosphate acyltransferase 1, mitochondrial (GPAM)
3. LPA(i-24:0/0:0) + Docosanoyl-CoA => Coenzyme A + PA(i-24:0/22:0); catalysed by 1-acyl-sn-glycerol-3-phosphate acyltransferase alpha (AGPAT1)
4. Water + PA(i-24:0/22:0) => DG(i-24:0/22:0/0:0) + Phosphate; catalysed by Phosphatidate phosphatase LPIN1 (LPIN1)
5. Anteisoheptadecanoyl-CoA + DG(i-24:0/22:0/0:0) => Coenzyme A + TG(i-24:0/22:0/a-17:0); catalysed by Diacylglycerol O-acyltransferase 1 (DGAT1)

Linked pathways:
Glycolysis via Dihydroxyacetone phosphate

Proteins:
Glycerol-3-phosphate acyltransferase 1, mitochondrial (GPAM, Q9HCL2); Glycerol-3-phosphate dehydrogenase [NAD(+)], cytoplasmic (GPD1, P21695); 1-acyl-sn-glycerol-3-phosphate acyltransferase alpha (AGPAT1, Q99943); Diacylglycerol O-acyltransferase 1 (DGAT1, O75907); Phosphatidate phosphatase LPIN1 (LPIN1, Q14693)

Metabolites:
Anteisoheptadecanoyl-CoA; Coenzyme A; DG(i-24:0/22:0/0:0); Dihydroxyacetone phosphate; Docosanoyl-CoA; Glycerol 3-phosphate; Hydrogen Ion; Isotetracosanoyl-CoA; LPA(i-24:0/0:0); NAD; NADH; PA(i-24:0/22:0); Phosphate; TG(i-24:0/22:0/a-17:0); Water

References:
PMID 18238778, PMID 21873652, PMID 16214399, PMID 8944226, PMID 24549054, PMID 7772607, PMID 14702039, PMID 17974005

Pathway: De Novo Triacylglycerol Biosynthesis TG(i-24:0/22:0/a-17:0) (SMP0042784, PW043688)